One subsystem of AGORA2 Escherichia coli P0299438 9, a genome-scale metabolic model of Escherichia coli P0299438 9, version 2.01: 23 reactions and 34 genes.

1. aconitase (half-reaction A, Citrate hydro-lyase), EC 4.2.1.3
   Citrate ⇌ cis-Aconitate + Water  (cytosol)
   Genes: ECP02994389_RS00545 or (ECP02994389_RS07535 and ECP02994389_RS07535)

2. aconitase (half-reaction B, Isocitrate hydro-lyase), EC 4.2.1.3
   cis-Aconitate + Water ⇌ Isocitrate  (cytosol)
   Genes: ECP02994389_RS00545 or (ECP02994389_RS07535 and ECP02994389_RS07535)

3. isocitrate dehydrogenase NAD irreversible
   Isocitrate + Nicotinamide adenine dinucleotide → 2-Oxoglutarate + Carbon dioxide + Nicotinamide adenine dinucleotide - reduced  (cytosol)

4. 2-oxoglutarate dehydrogenase, EC 1.2.4.2
   2-Oxoglutarate + proton + Thiamine diphosphate → 3-Carboxy-1-hydroxypropyl-ThPP + Carbon dioxide  (cytosol)
   Genes: 1116044.3.102_13.peg or 1116044.3.691_11.peg or 1116044.3.692_12.peg

5. 3-Carboxy-1-hydroxypropyl-ThPP:lipoamide, EC 1.2.4.2
   3-Carboxy-1-hydroxypropyl-ThPP + lipoamide ⇌ S-Succinyldihydrolipoamide + Thiamine diphosphate  (cytosol)
   Genes: 1116044.3.102_13.peg or 1116044.3.691_11.peg or 1116044.3.692_12.peg

6. Isocitrate Dehydrogenase (NADP), EC 1.1.1.42
   Isocitrate + Nicotinamide adenine dinucleotide phosphate → 2-Oxoglutarate + Carbon dioxide + Nicotinamide adenine dinucleotide phosphate - reduced  (cytosol)
   Genes: 1116044.3.1279_7.peg

7. Isocitrate lyase, EC 4.1.3.1
   Isocitrate → glyoxylate + Succinate  (cytosol)
   Genes: 1116044.3.4269_41.peg

8. succinate dehydrogenase
   Flavin adenine dinucleotide oxidized + Succinate → Flavin adenine dinucleotide reduced + Fumarate  (cytosol)

9. fumarate reductase, EC 1.3.99.1
   Fumarate + Menaquinol 8 → Menaquinone 8 + Succinate  (cytosol)
   Genes: 1116044.3.4403_26.peg or 1116044.3.4404_24.peg or 1116044.3.4406_22.peg

10. succinate dehydrogenase (irreversible) (menaquinone8)
   Menaquinone 8 + Succinate → Fumarate + Menaquinol 8  (cytosol)
   Genes: 1116044.3.4456_27.peg or 1116044.3.687_29.peg or 1116044.3.688_33.peg

11. fumarate reductase, EC 1.3.99.1
   2-Demethylmenaquinol 8 + Fumarate → 2-Demethylmenaquinone 8 + Succinate  (cytosol)
   Genes: 1116044.3.4403_26.peg or 1116044.3.4404_24.peg or 1116044.3.4406_22.peg

12. succinate dehydrogenase (irreversible), EC 1.3.5.2
   Ubiquinone-8 + Succinate → Fumarate + Ubiquinol-8  (cytosol)
   Genes: 1116044.3.4456_27.peg or 1116044.3.687_29.peg or 1116044.3.688_33.peg

13. fumarate reductase, EC 1.3.99.1
   Fumarate + Ubiquinol-8 → Ubiquinone-8 + Succinate  (cytosol)

14. succinyl-CoA synthetase (ADP-forming), EC 6.2.1.5
   ATP + Coenzyme A + Succinate ⇌ ADP + hydrogenphosphate + Succinyl-CoA  (cytosol)
   Genes: 1116044.3.693_21.peg or 1116044.3.694_20.peg

15. succinyl-CoA:enzyme N6-(dihydrolipoyl)lysine S-succinyltransferase, irreversible
   dihydrolipoamide + Succinyl-CoA → S-Succinyldihydrolipoamide + Coenzyme A  (cytosol)
   Genes: 1116044.3.102_13.peg or 1116044.3.691_11.peg or 1116044.3.692_12.peg

16. Fumarase, EC 4.2.1.2
   Fumarate + Water ⇌ L-malate  (cytosol)
   Genes: 1116044.3.1751_36.peg or 1116044.3.1752_34.peg or 1116044.3.4371_35.peg or 1116044.3.4389_36.peg

17. (S)-Malate:FAD oxidoreductase, irreversible
   Flavin adenine dinucleotide oxidized + L-malate → Flavin adenine dinucleotide reduced + Oxaloacetate  (cytosol)
   Genes: ECP02994389_RS11960

18. Malate Dehydrogenase, EC 1.1.1.299, 1.1.1.37
   L-malate + Nicotinamide adenine dinucleotide ⇌ proton + Nicotinamide adenine dinucleotide - reduced + Oxaloacetate  (cytosol)
   Genes: 1116044.3.3399_38.peg

19. Oxaloacetate synthase, reversible, EC 2.3.3.1, 2.3.3.3, 4.1.3.7
   Citrate + Coenzyme A + proton ⇌ Acetyl-CoA + Water + Oxaloacetate  (cytosol)
   Genes: 1116044.3.686.peg

20. phosphoenolpyruvate carboxykinase, EC 4.1.1.49
   ATP + Oxaloacetate → ADP + Carbon dioxide + Phosphoenolpyruvate  (cytosol)

21. malic enzyme (NAD), EC 1.1.1.38
   L-malate + Nicotinamide adenine dinucleotide → Carbon dioxide + Nicotinamide adenine dinucleotide - reduced + Pyruvate  (cytosol)
   Genes: ECP02994389_RS18760 or ECP02994389_RS23880

22. Citrate Lyase, EC 4.1.3.6
   Citrate → Acetate + Oxaloacetate  (cytosol)
   Genes: ECP02994389_RS02930 or ECP02994389_RS02925 or ECP02994389_RS02935

23. succinate dehyrdogenase, EC 1.3.99.1
   Flavin adenine dinucleotide reduced + Ubiquinone-8 ⇌ Flavin adenine dinucleotide oxidized + Ubiquinol-8  (cytosol)
   Genes: ((ECP02994389_RS03480 or ECP02994389_RS22560 or ECP02994389_RS22290) and (ECP02994389_RS22285 or ECP02994389_RS03485)) or ECP02994389_RS03470 or ECP02994389_RS03475

Subsystem: Citric acid cycle